Alternate Carbon Metabolism in Thermobifida fusca YX
Subsystem of KBase model GCF_000012405.1, a genome-scale metabolic model of Thermobifida fusca YX. It holds 4 reactions and 4 genes.
The model file names no subsystems; reactions are grouped by the subsystem or pathway that their identifiers have in BiGG, VMH, KEGG or MetaCyc, so a group may be only a fragment of its pathway.

1. Lactose galactohydrolase, EC 3.2.1.108, 3.2.1.23
   H2O + LACT ⇌ D-Glucose + Galactose  (cytosol)
   Genes: TFU_RS07960

2. Amylomaltase (maltohexaose), EC 2.4.1.25
   Maltose + Maltohexaose ⇌ D-Glucose + Maltoheptaose  (cytosol)
   Genes: malQ

3. Acetyl-CoA:maltose O-acetyltransferase, EC 2.3.1.79
   Acetyl-CoA + Maltose → CoA + Acetyl-maltose  (cytosol)
   Genes: TFU_RS06280

4. Arbutin 6-phosphate glucohydrolase, EC 3.2.1.86
   H2O + Arbutin-6P ⇌ D-glucose-6-phosphate + Quinol  (cytosol)
   Genes: TFU_RS13775